AGORA2 Escherichia coli KTE98: Sphingolipid metabolism
Organism: Escherichia coli KTE98
13 reactions and 10 genes.

1. N-Acetyl-D-galactosaminyl-(N-acetylneuraminyl)-D-galactosyl-D-glucosylceramide Hydrolase (AGAGGCERH)
   N-Acetyl-D-galactosaminyl-1,4-beta-N-acetylneuraminyl-2,3-alpha-D- galactosyl-1,4-beta-D-glucosylceramide + H2O <-> N-acetylneuraminate + GA2  (cytosol)
   Genes: WP_000871499.1

2. (N-Acetylneuraminyl)-D-galactosyl-D-glucosylceramide hydrolase (DGALGCH)
   beta-D-Galactosyl-1,4-beta-D-glucosylceramide + N-acetylneuraminate <-> alpha-N-acetylneuraminosyl-(2->3)-beta-D-galactosyl-(1->4)-beta-D-glucosylceramide(1-) + H2O  (cytosol)
   Genes: WP_000871499.1

3. beta-D-Galactosyl-1,4-beta-D-glucosylceramide galactohydrolase (BGBGCGH)
   beta-D-Galactosyl-1,4-beta-D-glucosylceramide + H2O <-> D-Galactose + D-glucosyl-N-acylsphingosine  (cytosol)
   Genes: A1WI_RS00270 or WP_001031684.1 or A1WI_RS00665 or WP_016235505.1

4. beta-D-Galactosyl-1,4-beta-D-glucosylceramide galactohydrolase (BGSLGCGH)
   beta-D-Galactosyl-1,4-beta-D-glucosylceramide + H2O <-> beta D-Galactose + D-glucosyl-N-acylsphingosine  (cytosol)
   Genes: A1WI_RS00270 or WP_016235505.1 or A1WI_RS00665 or WP_001031684.1

5. Phosphatidate Phosphatase (HMR_0767), EC 3.1.3.4
   ceramide 1-phosphate(2-) + H2O -> N-acylsphingosine + phosphate  (cytosol)
   Genes: WP_001298457.1

6. Sphingomyelin Synthase (Homo Sapiens) (SMS)
   N-acylsphingosine + Phosphatidylcholine -> diglyceride + sphingomyelin betaine  (cytosol)
   Genes: WP_000461640.1

7. Sphingomyelin Phosphodiesterase (HMR_0795), EC 3.1.4.12
   H2O + sphingomyelin betaine -> choline phosphate(1-) + N-acylsphingosine + H+  (cytosol)
   Genes: A1WI_RS22455

8. S-Adenosyl-L-Methionine:Phosphodimethylethanolamine N-Methyltransferase (r0789), EC 2.1.1.103
   Phosphodimethylethanolamine + S-Adenosyl-L-methionine <-> S-Adenosyl-L-homocysteine + choline phosphate(1-)  (cytosol)
   Genes: WP_016242831.1

9. S-Adenosyl-L-Methionine:Methylethanolamine Phosphate N-Methyltransferase (r0788), EC 2.1.1.103
   N-methylethanolaminium phosphate(1-) + S-Adenosyl-L-methionine <-> Phosphodimethylethanolamine + S-Adenosyl-L-homocysteine + 2 H+  (cytosol)
   Genes: WP_016242831.1

10. Phosphatidate Phosphatase (HMR_0775), EC 3.1.3.4
   H2O + sphingosine 1-phosphate(1-) -> phosphate + sphingosine(1+)  (cytosol)
   Genes: WP_001298457.1

11. Sialidase, Cytosol (Neu2) (NEU21)
   N-acetylneuraminosyl-D-galactosyl-N-acetyl-D-galactosaminyl-(N-acetylneuraminosyl)-D-galactosyl-D-glucosylceramide dianion + H2O -> N-acetylneuraminate + ganglioside GM1  (cytosol)
   Genes: WP_000871499.1

12. Serine C-Palmitoyltransferase (SERPT), EC 2.3.1.50
   H+ + Palmitoyl-CoA (n-C16:0CoA) + L-serine -> (2S)-1-hydroxy-3-oxooctadecan-2-aminium + CO2 + CoA  (cytosol)
   Genes: WP_001572163.1

13. 3-Sn-Phosphatidate Phosphohydrolase Sphingolipid Metabolism (r0787), EC 3.1.3.4
   H2O + (2S,3R)-2-azaniumyl-3-hydroxyoctadecyl phosphate -> phosphate + sphinganine(1+)  (cytosol)
   Genes: WP_001298457.1

Genes: WP_000871499.1, A1WI_RS00270, WP_001031684.1, A1WI_RS00665, WP_016235505.1, WP_001298457.1, A1WI_RS22455, WP_001572163.1, WP_000461640.1, WP_016242831.1